Cardiolipin Biosynthesis CL(11:0/i-12:0/i-12:0/i-24:0) (SMP0613764)

Organism: Rattus norvegicus
Category: Metabolite Pathway / Metabolic
Propagated by homology from SMP0186961

Summary:
Cardiolipin (CL) is an important component of the inner mitochondrial membrane where it constitutes about 20% of the total lipid composition. It is essential for the optimal function of numerous enzymes that are involved in mitochondrial energy metabolism (Wikipedia). Cardiolipin biosynthesis occurs mainly in the mitochondria, but there also exists an alternative synthesis route for CDP-diacylglycerol that takes place in the endoplasmic reticulum. This second route may supplement this pathway. All membrane-localized enzymes are coloured dark green in the image. First, dihydroxyacetone phosphate (or glycerone phosphate) from glycolysis is used by the cytosolic enzyme glycerol-3-phosphate dehydrogenase [NAD(+)] to synthesize sn-glycerol 3-phosphate. Second, the mitochondrial outer membrane enzyme glycerol-3-phosphate acyltransferase esterifies an acyl-group to the sn-1 position of sn-glycerol 3-phosphate to form 1-acyl-sn-glycerol 3-phosphate (lysophosphatidic acid or LPA). Third, the enzyme 1-acyl-sn-glycerol-3-phosphate acyltransferase converts LPA into phosphatidic acid (PA or 1,2-diacyl-sn-glycerol 3-phosphate) by esterifying an acyl-group to the sn-2 position of the glycerol backbone. PA is then transferred to the inner mitochondrial membrane to continue cardiolipin synthesis. Fourth, magnesium-dependent phosphatidate cytidylyltransferase catalyzes the conversion of PA into CDP-diacylglycerol. Fifth, CDP-diacylglycerol--glycerol-3-phosphate 3-phosphatidyltransferase synthesizes phosphatidylglycerophosphate (PGP). Sixth, phosphatidylglycerophosphatase and protein-tyrosine phosphatase dephosphorylates PGP to form phosphatidylglycerol (PG). Last, cardiolipin synthase catalyzes the synthesis of cardiolipin by transferring a phosphatidyl group from a second CDP-diacylglycerol to PG. It requires a divalent metal cation cofactor.

References:
PMID 15057822, PMID 22673903, PMID 15489334, PMID 15632090